# Biosynthesis of secondary metabolites - Rickettsia prowazekii RpGvF24
KEGG pathway rpv01110
Organism: Rickettsia prowazekii RpGvF24 (Prokaryotes > Bacteria > Alphaproteobacteria > Rickettsia)
The steps and any description are KEGG's general ones. This genome's genes are matched to them by orthology.
Class: Pathway map

Ubiquinone biosynthesis, prokaryotes, chorismate (+ polyprenyl-PP) => ubiquinol (module M00117, partly present):
Step 1: Chorismate <=> 4-Hydroxybenzoate. Reaction R01302. No gene is listed for this step.
Step 2: 4-Hydroxybenzoate + all-trans-Polyprenyl diphosphate <=> 4-Hydroxy-3-polyprenylbenzoate. all-trans-Polyprenyl diphosphate + 4-Hydroxybenzoate <=> 4-Hydroxy-3-polyprenylbenzoate + Diphosphate (R05000, EC 2.5.1.39). Catalysed by 4-hydroxybenzoate polyprenyltransferase: ubiA (MA7_03290).
Step 3: 4-Hydroxy-3-polyprenylbenzoate <=> 2-Polyprenylphenol. 2-Polyprenylphenol + CO2 <=> 4-Hydroxy-3-polyprenylbenzoate (R04985, EC 4.1.1.98). Catalysed by 4-hydroxy-3-polyprenylbenzoate decarboxylase: MA7_03970; flavin prenyltransferase: MA7_02595.
Step 4: 2-Polyprenylphenol <=> 2-Polyprenyl-6-hydroxyphenol. Reaction R08768. No gene is listed for this step.
Step 5: 2-Polyprenyl-6-hydroxyphenol <=> 2-Polyprenyl-6-methoxyphenol. 2-Polyprenyl-6-hydroxyphenol + S-Adenosyl-L-methionine <=> 2-Polyprenyl-6-methoxyphenol + S-Adenosyl-L-homocysteine (R08769, EC 2.1.1.222). Catalysed by 2-polyprenyl-6-hydroxyphenyl methylase / 3-demethylubiquinone-9 3-methyltransferase: MA7_02985.
Step 6: 2-Polyprenyl-6-methoxyphenol <=> 2-Methoxy-6-all-trans-polyprenyl-1,4-benzoquinol. 2-Polyprenyl-6-methoxyphenol + Oxygen <=> 2-Methoxy-6-all-trans-polyprenyl-1,4-benzoquinol + H2O (R12658, EC 1.14.13.-). Catalysed by 2-octaprenyl-6-methoxyphenol hydroxylase: MA7_02680.
Step 7: 2-Methoxy-6-all-trans-polyprenyl-1,4-benzoquinol <=> 5-Methoxy-2-methyl-3-(all-trans-polyprenyl)benzene-1,4-diol. S-Adenosyl-L-methionine + 2-Methoxy-6-all-trans-polyprenyl-1,4-benzoquinol <=> S-Adenosyl-L-homocysteine + 5-Methoxy-2-methyl-3-(all-trans-polyprenyl)benzene-1,4-diol (R09737, EC 2.1.1.201). Catalysed by demethylmenaquinone methyltransferase / 2-methoxy-6-polyprenyl-1,4-benzoquinol methylase: ubiE (MA7_03260).
Step 8: 5-Methoxy-2-methyl-3-(all-trans-polyprenyl)benzene-1,4-diol <=> 3-Demethylubiquinol. 5-Methoxy-2-methyl-3-(all-trans-polyprenyl)benzene-1,4-diol + Reduced acceptor + Oxygen <=> 3-Demethylubiquinol + Acceptor + H2O (R12067, EC 1.14.99.60). Catalysed by 3-demethoxyubiquinol 3-hydroxylase: MA7_00925.
Step 9: 3-Demethylubiquinol <=> Ubiquinol. S-Adenosyl-L-methionine + 3-Demethylubiquinol <=> S-Adenosyl-L-homocysteine + Ubiquinol (R12657, EC 2.1.1.64). Catalysed by 2-polyprenyl-6-hydroxyphenyl methylase / 3-demethylubiquinone-9 3-methyltransferase: MA7_02985.

Lysine biosynthesis, DAP aminotransferase pathway, aspartate => lysine (module M00527, partly present):
Step 1: L-Aspartate <=> 4-Phospho-L-aspartate. ATP + L-Aspartate <=> ADP + 4-Phospho-L-aspartate (R00480, EC 2.7.2.4). Catalysed by aspartate kinase: MA7_03640.
Step 2: 4-Phospho-L-aspartate <=> L-Aspartate 4-semialdehyde. L-Aspartate 4-semialdehyde + Orthophosphate + NADP+ <=> 4-Phospho-L-aspartate + NADPH + H+ (R02291, EC 1.2.1.11). Catalysed by aspartate-semialdehyde dehydrogenase: MA7_01535.
Step 3: L-Aspartate 4-semialdehyde <=> (2S,4S)-4-Hydroxy-2,3,4,5-tetrahydrodipicolinate. L-Aspartate 4-semialdehyde + Pyruvate <=> (2S,4S)-4-Hydroxy-2,3,4,5-tetrahydrodipicolinate + H2O (R10147, EC 4.3.3.7). Catalysed by 4-hydroxy-tetrahydrodipicolinate synthase: MA7_02080.
Step 4: (2S,4S)-4-Hydroxy-2,3,4,5-tetrahydrodipicolinate <=> 2,3,4,5-Tetrahydrodipicolinate. 2,3,4,5-Tetrahydrodipicolinate + NAD+ + H2O <=> (2S,4S)-4-Hydroxy-2,3,4,5-tetrahydrodipicolinate + NADH + H+ (R04198, EC 1.17.1.8). Catalysed by 4-hydroxy-tetrahydrodipicolinate reductase: MA7_00715. Alternatively: 2,3,4,5-Tetrahydrodipicolinate + NADP+ + H2O <=> (2S,4S)-4-Hydroxy-2,3,4,5-tetrahydrodipicolinate + NADPH + H+ (R04199, EC 1.17.1.8). Catalysed by 4-hydroxy-tetrahydrodipicolinate reductase: MA7_00715.
Step 5: 2,3,4,5-Tetrahydrodipicolinate <=> LL-2,6-Diaminoheptanedioate. Reaction R07613. No gene is listed for this step.
Step 6: LL-2,6-Diaminoheptanedioate <=> meso-2,6-Diaminoheptanedioate (R02735, EC 5.1.1.7). Catalysed by diaminopimelate epimerase: dapF (MA7_02010).
Step 7: meso-2,6-Diaminoheptanedioate <=> L-Lysine. Reaction R00451. No gene is listed for this step.

Heme biosynthesis, plants and bacteria, glutamate => heme (module M00121, partly present):
Step 1: L-Glutamate <=> L-Glutamyl-tRNA(Glu). tRNA(Glu) + L-Glutamate + ATP <=> L-Glutamyl-tRNA(Glu) + Diphosphate + AMP (R05578, EC 6.1.1.17). Catalysed by glutamyl-tRNA synthetase: MA7_01580, gltX (MA7_02990).
Step 2: L-Glutamyl-tRNA(Glu) <=> (S)-4-Amino-5-oxopentanoate. Reaction R04109. No gene is listed for this step.
Step 3: (S)-4-Amino-5-oxopentanoate <=> 5-Aminolevulinate. Reaction R02272. No gene is listed for this step.
Step 4: 5-Aminolevulinate <=> Porphobilinogen. 2 5-Aminolevulinate <=> Porphobilinogen + 2 H2O (R00036, EC 4.2.1.24). Catalysed by porphobilinogen synthase: MA7_02585.
Step 5: Porphobilinogen <=> Hydroxymethylbilane. 4 Porphobilinogen + H2O <=> Hydroxymethylbilane + 4 Ammonia (R00084, EC 2.5.1.61). Catalysed by hydroxymethylbilane synthase: hemC (MA7_02260).
Step 6: Hydroxymethylbilane <=> Uroporphyrinogen III. Reaction R03165. No gene is listed for this step.
Step 7: Uroporphyrinogen III <=> Coproporphyrinogen III. Uroporphyrinogen III <=> Coproporphyrinogen III + 4 CO2 (R03197, EC 4.1.1.37). Catalysed by uroporphyrinogen decarboxylase: hemE (MA7_04280).
Step 8: Coproporphyrinogen III <=> Protoporphyrinogen IX. Coproporphyrinogen III + Oxygen <=> Protoporphyrinogen IX + 2 CO2 + 2 H2O (R03220, EC 1.3.3.3). Catalysed by coproporphyrinogen III oxidase: MA7_04265.
Step 9: Protoporphyrinogen IX => Protoporphyrin. Protoporphyrinogen IX + 3 Acceptor <=> Protoporphyrin + 3 Reduced acceptor (R12605, EC 1.3.99.-). Catalysed by protoporphyrinogen IX oxidase: MA7_04270.
Step 10: Protoporphyrin <=> Heme. Protoporphyrin + Fe2+ <=> Heme + 2 H+ (R00310, EC 4.98.1.1). Catalysed by protoporphyrin/coproporphyrin ferrochelatase: hemH (MA7_04275).

Glyoxylate cycle (module M00012, partly present):
Step 1: Acetyl-CoA + Oxaloacetate <=> Citrate. Citrate + CoA <=> Acetyl-CoA + H2O + Oxaloacetate (R00351, EC 2.3.3.1). Catalysed by citrate synthase: gltA (MA7_04080).
Step 2: Citrate <=> cis-Aconitate. Citrate <=> cis-Aconitate + H2O (R01325, EC 4.2.1.3). Catalysed by aconitate hydratase A / 2-methylisocitrate dehydratase: MA7_03865.
Step 3: cis-Aconitate <=> Isocitrate. Isocitrate <=> cis-Aconitate + H2O (R01900, EC 4.2.1.3). Catalysed by aconitate hydratase A / 2-methylisocitrate dehydratase: MA7_03865.
Step 4: Isocitrate <=> Glyoxylate. Reaction R00479. No gene is listed for this step.
Step 5: Acetyl-CoA + Glyoxylate => (S)-Malate. Reaction R00472 or R00473 then R10612. No gene is listed for this step.
Step 6: (S)-Malate <=> Oxaloacetate. (S)-Malate + NAD+ <=> Oxaloacetate + NADH + H+ (R00342, EC 1.1.1.37). Catalysed by malate dehydrogenase: MA7_01825.

Further reactions:
Acetyl-CoA <=> Acetoacetyl-CoA. 2 Acetyl-CoA <=> CoA + Acetoacetyl-CoA (R00238, EC 2.3.1.9). Catalysed by acetyl-CoA C-acetyltransferase: MA7_03560.
trans-Anhydromevalonate 5-phosphate <=> Isopentenyl phosphate. trans-Anhydromevalonate 5-phosphate <=> Isopentenyl phosphate + CO2 (R12895, EC 4.1.1.126). Catalysed by flavin prenyltransferase: MA7_02595.
Isopentenyl diphosphate <=> Dimethylallyl diphosphate (R01123, EC 5.3.3.2). Catalysed by isopentenyl-diphosphate Delta-isomerase: MA7_02195.
3-Methyl-2-oxobutanoic acid <=> L-Valine. L-Valine + 2-Oxoglutarate <=> 3-Methyl-2-oxobutanoic acid + L-Glutamate (R01214, EC 2.6.1.42). Catalysed by branched-chain amino acid aminotransferase: MA7_02075.
(S)-3-Methyl-2-oxopentanoic acid <=> L-Isoleucine. L-Isoleucine + 2-Oxoglutarate <=> (S)-3-Methyl-2-oxopentanoic acid + L-Glutamate (R02199, EC 2.6.1.42). Catalysed by branched-chain amino acid aminotransferase: MA7_02075.
Glycine <=> L-Serine. 5,10-Methylenetetrahydrofolate + Glycine + H2O <=> Tetrahydrofolate + L-Serine (R00945, EC 2.1.2.1). Catalysed by glycine hydroxymethyltransferase: glyA (MA7_03590).
Glycine <=> Ammonia. Glycine + Tetrahydrofolate + NAD+ <=> 5,10-Methylenetetrahydrofolate + Ammonia + CO2 + NADH + H+ (R01221, EC 1.4.1.27). Catalysed by dihydrolipoyl dehydrogenase: MA7_02230, MA7_03895.
Demethylmenaquinol <=> Menaquinol. Demethylmenaquinol + S-Adenosyl-L-methionine <=> Menaquinol + S-Adenosyl-L-homocysteine (R09736, EC 2.1.1.163). Catalysed by demethylmenaquinone methyltransferase / 2-methoxy-6-polyprenyl-1,4-benzoquinol methylase: ubiE.
D-Mannose 6-phosphate <=> D-Mannose 1-phosphate (R01818, EC 5.4.2.8). Catalysed by phosphomannomutase: MA7_02445.
Glycine <=> 5-Aminolevulinate. Succinyl-CoA + Glycine <=> 5-Aminolevulinate + CoA + CO2 (R00830, EC 2.3.1.37). Catalysed by 5-aminolevulinate synthase: MA7_04065.
Anthraniloyl-CoA <=> 2-Methylquinolin-4-ol. Anthraniloyl-CoA + 2 Malonyl-CoA <=> 2-Methylquinolin-4-ol + 3 CO2 + 3 CoA (R12049, EC 2.3.1.-). Catalysed by acyl carrier protein: acpP (MA7_03695).
L-Methionine <=> S-Adenosyl-L-methionine. Orthophosphate + Diphosphate + S-Adenosyl-L-methionine <=> ATP + L-Methionine + H2O (R00177, EC 2.5.1.6). Catalysed by S-adenosylmethionine synthetase: MA7_03760.
Ammonia <=> L-Glutamine. ATP + L-Glutamate + Ammonia <=> ADP + Orthophosphate + L-Glutamine (R00253, EC 6.3.1.2). Catalysed by glutamine synthetase: MA7_02385.
dTDP-4-dehydro-beta-L-rhamnose <=> dTDP-L-rhamnose. dTDP-L-rhamnose + NADP+ <=> dTDP-4-dehydro-beta-L-rhamnose + NADPH + H+ (R02777, EC 1.1.1.133). Catalysed by dTDP-4-dehydrorhamnose reductase: MA7_01610.
Phenylpyruvate <=> L-Phenylalanine. L-Phenylalanine + 2-Oxoglutarate <=> Phenylpyruvate + L-Glutamate (R00694, EC 2.6.1.1). Catalysed by aspartate aminotransferase: MA7_00435.
trans,trans-Farnesyl diphosphate <=> di-trans,poly-cis-Undecaprenyl diphosphate. trans,trans-Farnesyl diphosphate + 8 Isopentenyl diphosphate <=> di-trans,poly-cis-Undecaprenyl diphosphate + 8 Diphosphate (R06447, EC 2.5.1.31). Catalysed by undecaprenyl diphosphate synthase: MA7_02060.
trans,trans-Farnesyl diphosphate <=> all-trans-Octaprenyl diphosphate. trans,trans-Farnesyl diphosphate + 5 Isopentenyl diphosphate <=> all-trans-Octaprenyl diphosphate + 5 Diphosphate (R09248, EC 2.5.1.90). Catalysed by octaprenyl-diphosphate synthase: MA7_02320.
Acyl-carrier protein + Malonyl-CoA <=> Malonyl-[acyl-carrier protein]. Malonyl-CoA + Acyl-carrier protein <=> CoA + Malonyl-[acyl-carrier protein] (R01626, EC 2.3.1.39). Catalysed by [acyl-carrier-protein] S-malonyltransferase: MA7_03555.
cis-beta-D-Glucosyl-2-hydroxycinnamate <=> cis-2-Hydroxycinnamate. cis-beta-D-Glucosyl-2-hydroxycinnamate + H2O <=> cis-2-Hydroxycinnamate + D-Glucose (R04998, EC 3.2.1.21). Catalysed by beta-glucosidase: MA7_03380.
Malonyl-CoA <=> Dodecanoyl-[acyl-carrier protein]. Malonyl-CoA + Acetyl-CoA <=> Dodecanoyl-[acyl-carrier protein] (R11671). Catalysed by 3-oxoacyl-[acyl-carrier protein] reductase: fabG (MA7_03690); enoyl-[acyl-carrier protein] reductase I: MA7_01770; [acyl-carrier-protein] S-malonyltransferase: MA7_03555.
L-Aspartate <=> Oxaloacetate. L-Aspartate + 2-Oxoglutarate <=> Oxaloacetate + L-Glutamate (R00355, EC 2.6.1.1). Catalysed by aspartate aminotransferase: MA7_00435.
Pyruvate <=> Acetyl-CoA. Pyruvate + CoA + NAD+ <=> Acetyl-CoA + CO2 + NADH + H+ (R00209, EC 1.2.1.104). Catalysed by pyruvate dehydrogenase E1 component subunit alpha: MA7_01270; pyruvate dehydrogenase E1 component subunit beta: MA7_01275; dihydrolipoyl dehydrogenase: MA7_02230, MA7_03895; pyruvate dehydrogenase E2 component (dihydrolipoyllysine-residue acetyltransferase): MA7_02535.
4-Coumarate <=> 4-Hydroxystyrene. 4-Coumarate <=> 4-Hydroxystyrene + CO2 (R02952, EC 4.1.1.102). Catalysed by flavin prenyltransferase: MA7_02595.
L-Tyrosine <=> 3-(4-Hydroxyphenyl)pyruvate. L-Tyrosine + 2-Oxoglutarate <=> 3-(4-Hydroxyphenyl)pyruvate + L-Glutamate (R00734, EC 2.6.1.1). Catalysed by aspartate aminotransferase: MA7_00435.
Dimethylallyl diphosphate <=> tRNA containing 6-isopentenyladenosine. Dimethylallyl diphosphate + tRNA adenine <=> Diphosphate + tRNA containing 6-isopentenyladenosine (R01122, EC 2.5.1.75). Catalysed by tRNA dimethylallyltransferase: miaA (MA7_02450).
2-Oxoglutarate <=> Succinyl-CoA. 2-Oxoglutarate + CoA + NAD+ <=> Succinyl-CoA + CO2 + NADH + H+ (R08549, EC 1.2.1.105). Catalysed by 2-oxoglutarate dehydrogenase E1 component: sucA (MA7_00870); dihydrolipoyl dehydrogenase: MA7_02230, MA7_03895; 2-oxoglutarate dehydrogenase E2 component (dihydrolipoamide succinyltransferase): MA7_00865.
Uroporphyrinogen I <=> Coproporphyrinogen I. Uroporphyrinogen I <=> Coproporphyrinogen I + 4 CO2 (R04972, EC 4.1.1.37). Catalysed by uroporphyrinogen decarboxylase: hemE.
Heme <=> Heme O. Heme + H2O + trans,trans-Farnesyl diphosphate <=> Heme O + Diphosphate (R07411, EC 2.5.1.141). Catalysed by heme o synthase: MA7_01680.
Heme O <=> Heme A. Heme O + H2O + 2 Acceptor <=> Heme A + 2 Reduced acceptor (R07412, EC 1.17.99.9). Catalysed by heme a synthase: MA7_01245.
2-Oxo-5-methylthiopentanoic acid <=> Homomethionine. 2-Oxo-5-methylthiopentanoic acid + L-Amino acid <=> Homomethionine + 2-Oxo acid (R08622, EC 2.6.1.-). Catalysed by branched-chain amino acid aminotransferase: MA7_02075.
CDP-diacylglycerol <=> Phosphatidylserine. CDP-diacylglycerol + L-Serine <=> CMP + Phosphatidylserine (R01800, EC 2.7.8.8). Catalysed by CDP-diacylglycerol---serine O-phosphatidyltransferase: MA7_01175.
Phosphatidylserine <=> Phosphatidylethanolamine. Phosphatidylserine <=> Phosphatidylethanolamine + CO2 (R02055, EC 4.1.1.65). Catalysed by phosphatidylserine decarboxylase: MA7_01170.
Phosphatidylethanolamine <=> Phosphatidate. Phosphatidylethanolamine + H2O <=> Ethanolamine + Phosphatidate (R02051, EC 3.1.4.4). Catalysed by phospholipase D: MA7_03960.
Phosphatidate <=> CDP-diacylglycerol. CTP + Phosphatidate <=> Diphosphate + CDP-diacylglycerol (R01799, EC 2.7.7.41). Catalysed by phosphatidate cytidylyltransferase: MA7_02055.
Phosphatidylcholine <=> Phosphatidate. Phosphatidylcholine + H2O <=> Phosphatidate + Choline (R01310, EC 3.1.4.4). Catalysed by phospholipase D: MA7_03960.
Phosphatidate <=> 1-Acyl-sn-glycerol 3-phosphate. Phosphatidate + CoA <=> 1-Acyl-sn-glycerol 3-phosphate + Acyl-CoA (R02241, EC 2.3.1.51). Catalysed by 1-acyl-sn-glycerol-3-phosphate acyltransferase: MA7_02270.
ADP <=> ATP. ATP + NDP <=> ADP + Nucleoside triphosphate (R00331, EC 2.7.4.6). Catalysed by nucleoside-diphosphate kinase: ndk (MA7_00265).
sn-Glycerol 3-phosphate <=> Glycerone phosphate. sn-Glycerol 3-phosphate + NAD+ <=> Glycerone phosphate + NADH + H+ (R00842, EC 1.1.1.94). Catalysed by glycerol-3-phosphate dehydrogenase (NAD(P)+): gpsA (MA7_02145).
sn-Glycerol 3-phosphate <=> Glycerone phosphate. sn-Glycerol 3-phosphate + NADP+ <=> Glycerone phosphate + NADPH + H+ (R00844, EC 1.1.1.94). Catalysed by glycerol-3-phosphate dehydrogenase (NAD(P)+): gpsA.
2-Polyprenyl-6-methoxyphenol <=> 2-Polyprenyl-6-methoxy-1,4-benzoquinone. 2-Polyprenyl-6-methoxyphenol + Oxygen <=> 2-Polyprenyl-6-methoxy-1,4-benzoquinone + H2O (R08773, EC 1.14.13.-). Catalysed by 2-octaprenyl-6-methoxyphenol hydroxylase: MA7_02680.
2-Polyprenyl-6-methoxy-1,4-benzoquinone <=> 2-Polyprenyl-3-methyl-6-methoxy-1,4-benzoquinone. 2-Polyprenyl-6-methoxy-1,4-benzoquinone + S-Adenosyl-L-methionine <=> 2-Polyprenyl-3-methyl-6-methoxy-1,4-benzoquinone + S-Adenosyl-L-homocysteine (R08774). Catalysed by demethylmenaquinone methyltransferase / 2-methoxy-6-polyprenyl-1,4-benzoquinol methylase: ubiE.
2-Polyprenyl-3-methyl-6-methoxy-1,4-benzoquinone <=> 2-Polyprenyl-3-methyl-5-hydroxy-6-methoxy-1,4-benzoquinone. 2-Polyprenyl-3-methyl-6-methoxy-1,4-benzoquinone + Reduced acceptor + Oxygen <=> 2-Polyprenyl-3-methyl-5-hydroxy-6-methoxy-1,4-benzoquinone + Acceptor + H2O (R08775, EC 1.14.13.-). Catalysed by 3-demethoxyubiquinol 3-hydroxylase: MA7_00925.
D-Ribose 5-phosphate <=> D-Ribulose 5-phosphate (R01056, EC 5.3.1.6). Catalysed by ribose 5-phosphate isomerase B: MA7_01450.
2-Oxoadipate <=> Glutaryl-CoA. 2-Oxoadipate + CoA + NAD+ <=> Glutaryl-CoA + CO2 + NADH + H+ (R01933, EC 1.2.1.-). Catalysed by dihydrolipoyl dehydrogenase: MA7_02230, MA7_03895; 2-oxoglutarate dehydrogenase E2 component (dihydrolipoamide succinyltransferase): MA7_00865.
Propanoyl-CoA <=> (S)-Methylmalonyl-CoA. ATP + Propanoyl-CoA + HCO3- <=> ADP + Orthophosphate + (S)-Methylmalonyl-CoA (R01859, EC 6.4.1.3). Catalysed by propionyl-CoA carboxylase alpha subunit: MA7_02960; propionyl-CoA carboxylase beta subunit: MA7_02965.
Isocitrate <=> Oxalosuccinate. Isocitrate + NADP+ <=> Oxalosuccinate + NADPH + H+ (R01899, EC 1.1.1.42). Catalysed by isocitrate dehydrogenase: MA7_01290.
Oxalosuccinate <=> 2-Oxoglutarate. Oxalosuccinate <=> 2-Oxoglutarate + CO2 (R00268, EC 1.1.1.42). Catalysed by isocitrate dehydrogenase: MA7_01290.
(S)-Malate <=> Fumarate. (S)-Malate <=> Fumarate + H2O (R01082, EC 4.2.1.2). Catalysed by fumarate hydratase, class II: fumC (MA7_03185).
1D-myo-Inositol 3-phosphate <=> myo-Inositol. 1D-myo-Inositol 3-phosphate + H2O <=> myo-Inositol + Orthophosphate (R01187, EC 3.1.3.25). Catalysed by myo-inositol-1(or 4)-monophosphatase: MA7_01160.
Succinate <=> Succinyl-CoA. ATP + Succinate + CoA <=> ADP + Orthophosphate + Succinyl-CoA (R00405, EC 6.2.1.5). Catalysed by succinyl-CoA synthetase alpha subunit: MA7_02095; succinyl-CoA synthetase beta subunit: sucC (MA7_02100).
Succinate <=> Fumarate. Quinone + Succinate <=> Hydroquinone + Fumarate (R02164, EC 1.3.5.1). Catalysed by succinate dehydrogenase flavoprotein subunit: sdhA (MA7_00620); succinate dehydrogenase iron-sulfur subunit: sdhB (MA7_00205); succinate dehydrogenase cytochrome b subunit: MA7_00610; succinate dehydrogenase membrane anchor subunit: MA7_00615.
Fe-coproporphyrin III <=> Coproporphyrin III. Fe-coproporphyrin III + 2 H+ <=> Coproporphyrin III + Fe2+ (R11329, EC 4.99.1.9). Catalysed by protoporphyrin/coproporphyrin ferrochelatase: hemH.
AMP <=> ADP. ATP + AMP <=> 2 ADP (R00127, EC 2.7.4.3). Catalysed by adenylate kinase: adk (MA7_03060).
L-Leucine <=> 4-Methyl-2-oxopentanoate. L-Leucine + 2-Oxoglutarate <=> 4-Methyl-2-oxopentanoate + L-Glutamate (R01090, EC 2.6.1.42). Catalysed by branched-chain amino acid aminotransferase: MA7_02075.
Apo-[acyl-carrier protein] <=> Acyl-carrier protein. CoA + Apo-[acyl-carrier protein] <=> Adenosine 3',5'-bisphosphate + Acyl-carrier protein (R01625, EC 2.7.8.7). Catalysed by holo-[acyl-carrier protein] synthase: acpS (MA7_02765).
(S)-3-Hydroxybutanoyl-CoA <=> Acetoacetyl-CoA. (S)-3-Hydroxybutanoyl-CoA + NAD+ <=> Acetoacetyl-CoA + NADH + H+ (R01975, EC 1.1.1.35). Catalysed by 3-hydroxyacyl-CoA dehydrogenase / enoyl-CoA hydratase / 3-hydroxybutyryl-CoA epimerase: MA7_02675.
Prunasin <=> Mandelonitrile. Prunasin + H2O <=> Mandelonitrile + D-Glucose (R02558, EC 3.2.1.21). Catalysed by beta-glucosidase: MA7_03380.
Prunasin <=> Amygdalin. Prunasin + D-Glucose <=> Amygdalin + H2O (R02985, EC 3.2.1.21). Catalysed by beta-glucosidase: MA7_03380.
(S)-3-Hydroxybutanoyl-CoA <=> Crotonoyl-CoA. (S)-3-Hydroxybutanoyl-CoA <=> Crotonoyl-CoA + H2O (R03026, EC 4.2.1.17). Catalysed by 3-hydroxyacyl-CoA dehydrogenase / enoyl-CoA hydratase / 3-hydroxybutyryl-CoA epimerase: MA7_02675.
1-(5-Phospho-D-ribosyl)-5-amino-4-imidazolecarboxylate <=> 1-(5'-Phosphoribosyl)-5-amino-4-(N-succinocarboxamide)-imidazole. ATP + 1-(5-Phospho-D-ribosyl)-5-amino-4-imidazolecarboxylate + L-Aspartate <=> ADP + Orthophosphate + 1-(5'-Phosphoribosyl)-5-amino-4-(N-succinocarboxamide)-imidazole (R04591, EC 6.3.2.6). Catalysed by phosphoribosylaminoimidazole-succinocarboxamide synthase: MA7_01070.
(2S,3S)-3-Hydroxy-2-methylbutanoyl-CoA <=> 2-Methylacetoacetyl-CoA. (2S,3S)-3-Hydroxy-2-methylbutanoyl-CoA + NAD+ <=> 2-Methylacetoacetyl-CoA + NADH + H+ (R04203, EC 1.1.1.35). Catalysed by 3-hydroxyacyl-CoA dehydrogenase / enoyl-CoA hydratase / 3-hydroxybutyryl-CoA epimerase: MA7_02675.
(2S,3S)-3-Hydroxy-2-methylbutanoyl-CoA <=> 2-Methylbut-2-enoyl-CoA. (2S,3S)-3-Hydroxy-2-methylbutanoyl-CoA <=> 2-Methylbut-2-enoyl-CoA + H2O (R04204, EC 4.2.1.17). Catalysed by 3-hydroxyacyl-CoA dehydrogenase / enoyl-CoA hydratase / 3-hydroxybutyryl-CoA epimerase: MA7_02675.
2-Octaprenyl-6-methoxy-1,4-benzoquinone <=> 2-Octaprenyl-3-methyl-6-methoxy-1,4-benzoquinone. 2-Octaprenyl-6-methoxy-1,4-benzoquinone + S-Adenosyl-L-methionine <=> 2-Octaprenyl-3-methyl-6-methoxy-1,4-benzoquinone + S-Adenosyl-L-homocysteine (R04990). Catalysed by demethylmenaquinone methyltransferase / 2-methoxy-6-polyprenyl-1,4-benzoquinol methylase: ubiE.
2-Octaprenyl-3-methyl-5-hydroxy-6-methoxy-1,4-benzoquinone <=> Ubiquinone-8. 2-Octaprenyl-3-methyl-5-hydroxy-6-methoxy-1,4-benzoquinone + S-Adenosyl-L-methionine <=> Ubiquinone-8 + S-Adenosyl-L-homocysteine (R05614, EC 2.1.1.64). Catalysed by 2-polyprenyl-6-hydroxyphenyl methylase / 3-demethylubiquinone-9 3-methyltransferase: MA7_02985.
Enzyme N6-(dihydrolipoyl)lysine + NAD+ <=> Enzyme N6-(lipoyl)lysine + NADH + H+ (R07618, EC 1.8.1.4). Catalysed by dihydrolipoyl dehydrogenase: MA7_02230, MA7_03895.

Other genes on the map:
MA7_02370: pyruvate phosphate dikinase [K01006; EC 2.7.9.1]
